AGORA2 Streptococcus salivarius M18: NAD metabolism
Organism: Streptococcus salivarius M18
13 reactions and 15 genes.

1. NAD Kinase, EC 2.7.1.23
   ATP + NAD+ => ADP + H+ + NADP+  (cytosol)
   Genes: SSALIVM18_RS02715

2. NAD kinase (dTTP), EC 2.7.1.23
   dTTP + NAD+ => dTDP + H+ + NADP+  (cytosol)
   Genes: SSALIVM18_RS02715

3. nicotinamide-nucleotide adenylyltransferase, EC 2.7.7.1, 2.7.7.18
   ATP + H+ + NMN => NAD+ + Diphosphate  (cytosol)
   Genes: SSALIVM18_RS02065 or SSALIVM18_RS08150

4. NMN phosphatase, EC 3.1.3.2
   ADP + H+ + NMN => ATP + N-Ribosylnicotinamide  (cytosol)
   Genes: SSALIVM18_RS02065 or SSALIVM18_RS04800

5. Purine-Nucleoside Phosphorylase, EC 2.4.2.-, 2.4.2.1
   phosphate + N-Ribosylnicotinamide <=> H+ + Nicotinamide + alpha-D-Ribose 1-phosphate  (cytosol)
   Genes: (SSALIVM18_RS04460 or SSALIVM18_RS04445) or SSALIVM18_RS04445 or (WP_004182452.1 or WP_004182449.1)

6. nicotinamidase, EC 3.5.1.19
   H2O + Nicotinamide => Nicotinate + Ammonium  (cytosol)
   Genes: SSALIVM18_RS08245

7. NAPRTase, EC 2.4.2.11
   H+ + Nicotinate + 5-Phospho-alpha-D-ribose 1-diphosphate => Nicotinate D-ribonucleotide + Diphosphate  (cytosol)
   Genes: WP_002886494.1 or SSALIVM18_RS01200

8. Nicotinate-Nucleotide Adenylyltransferase, EC 2.7.7.1, 2.7.7.18
   ATP + H+ + Nicotinate D-ribonucleotide => Deamino-NAD+ + Diphosphate  (cytosol)
   Genes: 1074494.5.1564.peg

9. NAD synthase (nh3), EC 6.3.1.5, 6.3.5.1
   ATP + Deamino-NAD+ + Ammonium => AMP + H+ + NAD+ + Diphosphate  (cytosol)
   Genes: 1074494.5.179.peg

10. NAD Synthase (Glutamine-Hydrolysing), EC 6.3.5.1
   ATP + Deamino-NAD+ + L-glutamine + H2O => AMP + L-glutamate + H+ + NAD+ + Diphosphate  (cytosol)
   Genes: WP_002886295.1

11. Nicotinate-nucleotide dimethylbenzimidazole phosphoribosyltransferase, EC 2.4.2.21
   5,6-Dimethylbenzimidazole + Nicotinate D-ribonucleotide => N1-(5-Phospho-alpha-D-ribosyl)-5,6-dimethylbenzimidazole + H+ + Nicotinate  (cytosol)

12. nucleotide phosphatase, EC 2.4.2.1
   H+ + Nicotinate + alpha-D-Ribose 1-phosphate <=> Nicotinate D-ribonucleoside + phosphate  (cytosol)
   Genes: (SSALIVM18_RS04445 or SSALIVM18_RS04460) or (WP_004182452.1 or WP_004182449.1)

13. NADH peroxidase
   Hydrogen peroxide + H+ + NADH => 2 H2O + NAD+  (cytosol)
   Genes: SSALIVM18_RS03905 or SSALIVM18_RS03905

Genes: SSALIVM18_RS02715, 1074494.5.179.peg, WP_002886295.1, WP_002886494.1, SSALIVM18_RS01200, SSALIVM18_RS02065, SSALIVM18_RS08150, SSALIVM18_RS04800, SSALIVM18_RS08245, 1074494.5.1564.peg, SSALIVM18_RS04445, SSALIVM18_RS04460, WP_004182452.1, WP_004182449.1, SSALIVM18_RS03905